44275.5 (emmamglass/PATHGENN): Biotin metabolism
Organism: Leptospira interrogans serovar Copenhageni
6 reactions and 6 genes.
The model file names no subsystems; reactions are grouped by the subsystem or pathway that their identifiers have in BiGG, VMH, KEGG or MetaCyc, so a group may be only a fragment of its pathway.
The model names genes by KEGG entries, such as lil:LA_2140. These are probably homologs, not this organism's own genes.

1. 6-Carboxyhexanoyl-Coa:L-Alanine C-Carboxyhexanoyltransferase (Decarboxylating) (rxn02297_c), EC 2.3.1.47
   Pimeloyl-CoA + L-Alanine + H+ ⇌ 8-Amino-7-oxononanoate + CoA + CO2  (cytosol)
   Genes: lil:LA_2140

2. 7,8-diaminonanoate transaminase (rxn27779_c), EC 2.6.1.62
   S-Adenosyl-L-methionine + 8-Amino-7-oxononanoate ⇌ 7-8-Diaminononanoate + S-Adenosyl-4-methylthio-2-oxobutanoate  (cytosol)
   Genes: lic:LIC_11778

3. 7,8-Diaminononanoate:carbon-dioxide cyclo-ligase (rxn27785_c), EC 6.3.3.3
   ATP + CO2 + 7-8-Diaminononanoate → Dethiobiotin + ADP + Phosphate + 3 H+  (cytosol)
   Genes: lil:LA_2141

4. Biotin:CoA ligase (AMP-forming) (rxn00792_c), EC 6.2.1.11, 6.3.4.10, 6.3.4.11
   BIOT + ATP → Biotinyl-5-AMP + PPi  (cytosol)
   Genes: lil:LA_0832

5. Biotinyl-5'-AMP:apo-[carboxylase] ligase (AMP-forming) (rxn06864_c), EC 6.3.4.10, 6.3.4.11, 6.3.4.15
   Apo-[carboxylase] + Biotinyl-5-AMP ⇌ Holo-[carboxylase] + AMP + 2 H+  (cytosol)
   Genes: lil:LA_0832

6. Pimelyl-[Acyl-Carrier Protein] Methyl Ester Hydrolase (rxn16573_c), EC 3.1.1.85
   O-[S-(6-methoxycarbonylhexanoyl)pantetheine-4'-phosphoryl]-L-serine(1-) residue + H2O ⇌ 7-Hydroxy-7-oxoheptanoyl-[acyl-carrier protein] + Methanol  (cytosol)
   Genes: baj:BCTU_367 or nst:Nstercoris_00483

Genes: lil:LA_2140, lic:LIC_11778, lil:LA_0832, baj:BCTU_367, nst:Nstercoris_00483, lil:LA_2141